AGORA2 Citrobacter freundii 4 7 47CFAA: Purine catabolism
Organism: Citrobacter freundii 4 7 47CFAA
19 reactions and 24 genes.

- 5-amino-1-(5-phospho-D-ribosyl)imidazole-4-carboxylate + H+ → 5-amino-1-(5-phospho-D-ribosyl)imidazole + CO2 in the cytosol. 5aizc decarboxylase (EC 4.1.1.21), encoded by (HMPREF9428_RS10595 and HMPREF9428_RS10600) or HMPREF9428_RS10600 or HMPREF9428_RS10595.
- 5-Hydroxyisourate + H2O ⇌ 5-Hydroxy-2-oxo-4-ureido-2,5-dihydro-1H-imidazole-5-carboxylate + H+ in the cytosol. 5-Hydroxyisourate amidohydrolase, encoded by WP_003832140.1 or WP_003830377.1 or HMPREF9428_RS08200.
- Adenosine + H2O + H+ → Inosine + Ammonium in the cytosol. Adenosine Deaminase (EC 3.5.4.4), encoded by WP_003832808.1 or HMPREF9428_RS06240.
- Inosine + phosphate ⇌ Hypoxanthine + alpha-D-Ribose 1-phosphate in the cytosol. Purine-Nucleoside Phosphorylase (Inosine) (EC 2.4.2.1, 2.4.2.15), encoded by (HMPREF9428_RS14095 or HMPREF9428_RS08460) or HMPREF9428_RS00905 or (WP_003832027.1 or deoD [WP_000224864.1] or WP_003834904.1).
- Deoxyinosine + phosphate ⇌ 2-Deoxy-D-ribose 1-phosphate + Hypoxanthine in the cytosol. Purine-Nucleoside Phosphorylase (Deoxyinosine) (EC 2.4.2.1, 2.4.2.4), encoded by (HMPREF9428_RS14095 or HMPREF9428_RS08460) or HMPREF9428_RS00905 or (deoD [WP_000224864.1] or WP_003832027.1 or WP_003834904.1).
- 2-deoxyadenosine + phosphate ⇌ 2-Deoxy-D-ribose 1-phosphate + Adenine in the cytosol. Purine-Nucleoside Phosphorylase (Deoxyadenosine) (EC 2.4.2.1), encoded by (HMPREF9428_RS14095 or HMPREF9428_RS08460) or HMPREF9428_RS00905 or (deoD [WP_000224864.1] or WP_003832027.1 or WP_003834904.1).
- Deoxyguanosine + phosphate ⇌ 2-Deoxy-D-ribose 1-phosphate + Guanine in the cytosol. Purine-Nucleoside Phosphorylase (Deoxyguanosine) (EC 2.4.2.1, 2.4.2.4), encoded by (HMPREF9428_RS14095 or HMPREF9428_RS08460) or HMPREF9428_RS00905 or (WP_003832027.1 or deoD [WP_000224864.1] or WP_003834904.1).
- Guanine + H2O + H+ → Ammonium + Xanthine in the cytosol. Guanine Deaminase (EC 3.5.4.3), encoded by WP_003832808.1 or HMPREF9428_RS06240.
- Diphosphate + Xanthosine 5-phosphate ⇌ 5-Phospho-alpha-D-ribose 1-diphosphate + Xanthine in the cytosol. Xanthine phosphoribosyltransferase, reversible (EC 2.4.2.22, 2.4.2.8), encoded by (HMPREF9428_RS06515 or HMPREF9428_RS14775) or HMPREF9428_RS11905 or gpt [WP_003031380.1].
- Guanosine + phosphate ⇌ Guanine + alpha-D-Ribose 1-phosphate in the cytosol. Purine-Nucleoside Phosphorylase (Guanosine) (EC 2.4.2.1, 2.4.2.15), encoded by (HMPREF9428_RS08460 or HMPREF9428_RS14095) or HMPREF9428_RS00905 or (WP_003834904.1 or deoD [WP_000224864.1] or WP_003832027.1).
- Nebularine + phosphate ⇌ Purine + alpha-D-Ribose 1-phosphate in the cytosol. Purine nucleoside:orthophosphate ribosyltransferase, encoded by WP_003834904.1 or WP_003832027.1 or deoD [WP_000224864.1].
- Adenosine + H2O → Adenine + D-ribose in the cytosol. adenosine hydrolase (EC 3.2.2.8), encoded by HMPREF9428_RS14290.
- Allantoin + H2O → allantoate + H+ in the cytosol. allantoinase (EC 3.5.2.5), encoded by HMPREF9428_RS10650.
- allantoate + H2O ⇌ (-)-Ureidoglycolate + Urea in the cytosol. Allantoate amidinohydrolase (EC 3.5.3.4), encoded by WP_003831501.1.
- H2O + Ureidoglycine ⇌ Ammonium + (-)-Ureidoglycolate in the cytosol. Ureidoglycine aminohydrolase (EC 3.5.3.26), encoded by WP_003830884.1.
- NAD+ + (-)-Ureidoglycolate → H+ + NADH + Oxalureate in the cytosol. ureidoglycolate dehydrogenase (EC 1.1.1.154), encoded by (WP_003831101.1 or HMPREF9428_RS10625) or (WP_003831101.1 or HMPREF9428_RS10625).
- NADP+ + (-)-Ureidoglycolate ⇌ H+ + NADPH + Oxalureate in the cytosol. (S)-urdglyc[c]:nad[c]P+ oxidoreductase (EC 1.1.1.154), encoded by (HMPREF9428_RS10625 or WP_003831101.1) or (WP_003831101.1 or HMPREF9428_RS10625).
- H2O + IMP → Inosine + phosphate in the cytosol. 5-Nucleotidase (IMP) (EC 3.1.3.5, 3.1.3.99), encoded by HMPREF9428_RS10825.
- 5-Ureido-4-imidazole carboxylate + H2O + 2 H+ ⇌ 4-Amino-5-imidazolecarboxylic acid + CO2 + Ammonium in the cytosol. 5-Ureido-4-imidazole carboxylate hydrolase, encoded by WP_003830884.1.

Genes: HMPREF9428_RS10595, HMPREF9428_RS10600, WP_003832140.1, WP_003830377.1, HMPREF9428_RS08200, WP_003832808.1, HMPREF9428_RS06240, HMPREF9428_RS14290, WP_003831501.1, HMPREF9428_RS10650, HMPREF9428_RS10825, WP_003834904.1, WP_003832027.1, deoD, HMPREF9428_RS14095, HMPREF9428_RS08460, HMPREF9428_RS00905, WP_003830884.1, WP_003831101.1, HMPREF9428_RS10625, HMPREF9428_RS06515, HMPREF9428_RS14775, HMPREF9428_RS11905, gpt